Transport [vm, gm] in Saccharomyces cerevisiae S288C
Subsystem of Model Exported from COBRA Toolbox (hongzhonglu/yeast_GEM_multi_omics_analysis), a genome-scale metabolic model of Saccharomyces cerevisiae S288C. It holds 8 reactions.

1. 1-phosphatidyl-1D-myo-inositol 3-phosphate (1-16:0, 2-16:1) transport, vacuolar membrane-Golgi membrane (r_3941)
   1-phosphatidyl-1D-myo-inositol 3-phosphate (1-16:0, 2-16:1) (s_3392) <=> 1-phosphatidyl-1D-myo-inositol 3-phosphate (1-16:0, 2-16:1) (s_3568)  (cytoplasm)

2. 1-phosphatidyl-1D-myo-inositol 3-phosphate (1-16:1, 2-16:1) transport, vacuolar membrane-Golgi membrane (r_3942)
   1-phosphatidyl-1D-myo-inositol 3-phosphate (1-16:1, 2-16:1) (s_3393) <=> 1-phosphatidyl-1D-myo-inositol 3-phosphate (1-16:1, 2-16:1) (s_3569)  (cytoplasm)

3. 1-phosphatidyl-1D-myo-inositol 3-phosphate (1-18:0, 2-16:1) transport, vacuolar membrane-Golgi membrane (r_3943)
   1-phosphatidyl-1D-myo-inositol 3-phosphate (1-18:0, 2-16:1) (s_3394) <=> 1-phosphatidyl-1D-myo-inositol 3-phosphate (1-18:0, 2-16:1) (s_3570)  (cytoplasm)

4. 1-phosphatidyl-1D-myo-inositol 3-phosphate (1-18:1, 2-16:1) transport, vacuolar membrane-Golgi membrane (r_3944)
   1-phosphatidyl-1D-myo-inositol 3-phosphate (1-18:1, 2-16:1) (s_3395) <=> 1-phosphatidyl-1D-myo-inositol 3-phosphate (1-18:1, 2-16:1) (s_3571)  (cytoplasm)

5. 1-phosphatidyl-1D-myo-inositol 3-phosphate (1-16:0, 2-18:1) transport, vacuolar membrane-Golgi membrane (r_3945)
   1-phosphatidyl-1D-myo-inositol 3-phosphate (1-16:0, 2-18:1) (s_3396) <=> 1-phosphatidyl-1D-myo-inositol 3-phosphate (1-16:0, 2-18:1) (s_3572)  (cytoplasm)

6. 1-phosphatidyl-1D-myo-inositol 3-phosphate (1-16:1, 2-18:1) transport, vacuolar membrane-Golgi membrane (r_3946)
   1-phosphatidyl-1D-myo-inositol 3-phosphate (1-16:1, 2-18:1) (s_3397) <=> 1-phosphatidyl-1D-myo-inositol 3-phosphate (1-16:1, 2-18:1) (s_3573)  (cytoplasm)

7. 1-phosphatidyl-1D-myo-inositol 3-phosphate (1-18:0, 2-18:1) transport, vacuolar membrane-Golgi membrane (r_3947)
   1-phosphatidyl-1D-myo-inositol 3-phosphate (1-18:0, 2-18:1) (s_3398) <=> 1-phosphatidyl-1D-myo-inositol 3-phosphate (1-18:0, 2-18:1) (s_3574)  (cytoplasm)

8. 1-phosphatidyl-1D-myo-inositol 3-phosphate (1-18:1, 2-18:1) transport, vacuolar membrane-Golgi membrane (r_3948)
   1-phosphatidyl-1D-myo-inositol 3-phosphate (1-18:1, 2-18:1) (s_3399) <=> 1-phosphatidyl-1D-myo-inositol 3-phosphate (1-18:1, 2-18:1) (s_3575)  (cytoplasm)